A KEGG organism pathway
Organism: Thalassolituus oleivorans R6-15 (Prokaryotes > Bacteria > other Gammaproteobacteria > Thalassolituus)
The steps and any description are KEGG's general ones. This genome's genes are matched to them by orthology.

[Reactions]
  1-Hydroxymethylnaphthalene => 1-Naphthaldehyde. 1-Hydroxymethylnaphthalene + NAD+ <=> 1-Naphthaldehyde + NADH + H+ (R06917, EC 1.1.1.1). Catalysed by S-(hydroxymethyl)glutathione dehydrogenase / alcohol dehydrogenase: R615_02545.
  (2-Naphthyl)methanol => 2-Naphthaldehyde. (2-Naphthyl)methanol + NAD+ <=> 2-Naphthaldehyde + NADH + H+ (R06927, EC 1.1.1.1). Catalysed by S-(hydroxymethyl)glutathione dehydrogenase / alcohol dehydrogenase: R615_02545.

This pathway is Naphthalene degradation - Thalassolituus oleivorans R6-15.
KEGG pathway tor00626
Class: Metabolism > Xenobiotics biodegradation and metabolism
